One subsystem of SRR9220250.asm1 (Gibbons-Lab/2021_microbiome_course_data), a genome-scale metabolic model of an organism or community that the file does not name: 3 reactions and 3 genes.
The model file names no subsystems; reactions are grouped by the subsystem or pathway that their identifiers have in BiGG, VMH, KEGG or MetaCyc, so a group may be only a fragment of its pathway.

reaction | equation | compartment | EC | gene rule | PMID
Acetolactate synthase (step 2) | 2-(alpha-Hydroxyethyl)thiamine diphosphate + Pyruvate -> (S)-2-Acetolactate + Thiamine diphosphate | cytosol | - | k141_80_67 or k141_80_68 | -
Ketol-acid reductoisomerase | (S)-2-Aceto-2-hydroxybutanoate -> (R)-3-Hydroxy-3-methyl-2-oxopentanoate | cytosol | - | k141_64_39 | -
Ketol-acid reductoisomerase, (R)-2,3-Dihydroxy-3-methylpentanoate forming | (R)-3-Hydroxy-3-methyl-2-oxopentanoate + H+ + NADPH -> (R)-2,3-Dihydroxy-3-methylpentanoate + NADP+ | cytosol | - | k141_64_39 | -

Genes: k141_80_67, k141_80_68, k141_64_39

Subsystem: Amino acid metabolism: Valine, Leucine and Isoleucine biosynthesis